Pathway: Biosynthesis of cofactors - Serpentinimonas maccroryi (part 2 of 2)
KEGG pathway cbab01240
Organism: Serpentinimonas maccroryi (Prokaryotes > Bacteria > Betaproteobacteria > Serpentinimonas)
The steps and any description are KEGG's general ones. This genome's genes are matched to them by orthology.

[Riboflavin biosynthesis, plants and bacteria, GTP => riboflavin/FMN/FAD (module M00125, partly present)]
Step 2: 2,5-Diamino-6-(5-phospho-D-ribosylamino)pyrimidin-4(3H)-one => 5-Amino-6-(5'-phosphoribosylamino)uracil. 2,5-Diamino-6-(5-phospho-D-ribosylamino)pyrimidin-4(3H)-one + H2O <=> 5-Amino-6-(5'-phosphoribosylamino)uracil + Ammonia (R03459, EC 3.5.4.26). Catalysed by diaminohydroxyphosphoribosylaminopyrimidine deaminase / 5-amino-6-(5-phosphoribosylamino)uracil reductase: SMCB_0447.
Step 3: 5-Amino-6-(5'-phosphoribosylamino)uracil => 5-Amino-6-(5'-phospho-D-ribitylamino)uracil. 5-Amino-6-(5'-phospho-D-ribitylamino)uracil + NADP+ <=> 5-Amino-6-(5'-phosphoribosylamino)uracil + NADPH + H+ (R03458, EC 1.1.1.193). Catalysed by diaminohydroxyphosphoribosylaminopyrimidine deaminase / 5-amino-6-(5-phosphoribosylamino)uracil reductase: SMCB_0447.
Step 4: 5-Amino-6-(5'-phospho-D-ribitylamino)uracil => 5-Amino-6-(1-D-ribitylamino)uracil. Reaction R07280. No gene is listed for this step.
Step 5: New starting compound: D-Ribulose 5-phosphate => L-3,4-Dihydroxybutan-2-one 4-phosphate. D-Ribulose 5-phosphate <=> L-3,4-Dihydroxybutan-2-one 4-phosphate + Formate (R07281, EC 4.1.99.12). Catalysed by 3,4-dihydroxy 2-butanone 4-phosphate synthase / GTP cyclohydrolase II: ribA.
Step 6: 5-Amino-6-(1-D-ribitylamino)uracil + L-3,4-Dihydroxybutan-2-one 4-phosphate => 6,7-Dimethyl-8-(D-ribityl)lumazine. 5-Amino-6-(1-D-ribitylamino)uracil + L-3,4-Dihydroxybutan-2-one 4-phosphate <=> 6,7-Dimethyl-8-(D-ribityl)lumazine + 2 H2O + Orthophosphate (R04457, EC 2.5.1.78). Catalysed by 6,7-dimethyl-8-ribityllumazine synthase: ribH (SMCB_1476).
Step 7: 6,7-Dimethyl-8-(D-ribityl)lumazine => Riboflavin. 2 6,7-Dimethyl-8-(D-ribityl)lumazine <=> Riboflavin + 5-Amino-6-(1-D-ribitylamino)uracil (R00066, EC 2.5.1.9). Catalysed by riboflavin synthase: ribE (SMCB_1478).
Step 8: Riboflavin => FMN. ATP + Riboflavin <=> ADP + FMN (R00549, EC 2.7.1.26). Catalysed by riboflavin kinase / FMN adenylyltransferase: SMCB_1749.
Step 9: FMN => FAD. ATP + FMN <=> Diphosphate + FAD (R00161, EC 2.7.7.2). Catalysed by riboflavin kinase / FMN adenylyltransferase: SMCB_1749.

[Ubiquinone biosynthesis, O2-independent, prokaryotes, chorismate (+ polyprenyl-PP) => ubiquinol (module M00989, partly present)]
Step 1: Chorismate <=> 4-Hydroxybenzoate. Reaction R01302. No gene is listed for this step.
Step 2: 4-Hydroxybenzoate + all-trans-Polyprenyl diphosphate => 4-Hydroxy-3-polyprenylbenzoate. all-trans-Polyprenyl diphosphate + 4-Hydroxybenzoate <=> 4-Hydroxy-3-polyprenylbenzoate + Diphosphate (R05000, EC 2.5.1.39). Catalysed by 4-hydroxybenzoate polyprenyltransferase: SMCB_0031.
Step 3: 4-Hydroxy-3-polyprenylbenzoate => 2-Polyprenylphenol. 2-Polyprenylphenol + CO2 <=> 4-Hydroxy-3-polyprenylbenzoate (R04985, EC 4.1.1.98). Catalysed by 4-hydroxy-3-polyprenylbenzoate decarboxylase: SMCB_0073; flavin prenyltransferase: SMCB_0074.
Step 4: 2-Polyprenylphenol => 2-Polyprenyl-6-hydroxyphenol. 2-Polyprenylphenol + Prephenate + Acceptor <=> 2-Polyprenyl-6-hydroxyphenol + Phenylpyruvate + CO2 + Reduced acceptor (R13439, EC 1.97.1.15). Catalysed by 2-(all-trans-polyprenyl)phenol 6-hydroxylase (prephenate) UbiU: SMCB_0079; 2-(all-trans-polyprenyl)phenol 6-hydroxylase (prephenate) UbiV: SMCB_0078.
Step 5: 2-Polyprenyl-6-hydroxyphenol => 2-Polyprenyl-6-methoxyphenol. 2-Polyprenyl-6-hydroxyphenol + S-Adenosyl-L-methionine <=> 2-Polyprenyl-6-methoxyphenol + S-Adenosyl-L-homocysteine (R08769, EC 2.1.1.222). Catalysed by 2-polyprenyl-6-hydroxyphenyl methylase / 3-demethylubiquinone-9 3-methyltransferase: ubiG (SMCB_0728).
Step 6: 2-Polyprenyl-6-methoxyphenol => 2-Methoxy-6-all-trans-polyprenyl-1,4-benzoquinol. 2-Polyprenyl-6-methoxyphenol + Prephenate + Acceptor <=> 2-Methoxy-6-all-trans-polyprenyl-1,4-benzoquinol + Phenylpyruvate + CO2 + Reduced acceptor (R13440, EC 1.97.1.15). Catalysed by 2-(all-trans-polyprenyl)phenol 6-hydroxylase (prephenate) UbiU: SMCB_0079; 2-(all-trans-polyprenyl)phenol 6-hydroxylase (prephenate) UbiV: SMCB_0078.
Step 7: 2-Methoxy-6-all-trans-polyprenyl-1,4-benzoquinol => 5-Methoxy-2-methyl-3-(all-trans-polyprenyl)benzene-1,4-diol. S-Adenosyl-L-methionine + 2-Methoxy-6-all-trans-polyprenyl-1,4-benzoquinol <=> S-Adenosyl-L-homocysteine + 5-Methoxy-2-methyl-3-(all-trans-polyprenyl)benzene-1,4-diol (R09737, EC 2.1.1.201). Catalysed by demethylmenaquinone methyltransferase / 2-methoxy-6-polyprenyl-1,4-benzoquinol methylase: ubiE (SMCB_0365).
Step 8: 5-Methoxy-2-methyl-3-(all-trans-polyprenyl)benzene-1,4-diol => 3-Demethylubiquinol. 5-Methoxy-2-methyl-3-(all-trans-polyprenyl)benzene-1,4-diol + Prephenate + Acceptor <=> 3-Demethylubiquinol + Phenylpyruvate + CO2 + Reduced acceptor (R13441, EC 1.97.1.15). Catalysed by 2-(all-trans-polyprenyl)phenol 6-hydroxylase (prephenate) UbiU: SMCB_0079; 2-(all-trans-polyprenyl)phenol 6-hydroxylase (prephenate) UbiV: SMCB_0078.
Step 9: 3-Demethylubiquinol => Ubiquinol. S-Adenosyl-L-methionine + 3-Demethylubiquinol <=> S-Adenosyl-L-homocysteine + Ubiquinol (R12657, EC 2.1.1.64). Catalysed by 2-polyprenyl-6-hydroxyphenyl methylase / 3-demethylubiquinone-9 3-methyltransferase: ubiG.

[De novo pyrimidine biosynthesis, glutamine (+ PRPP) => UMP (module M00051, partly present)]
Step 1: L-Glutamine => Carbamoyl phosphate. 2 ATP + L-Glutamine + HCO3- + H2O <=> 2 ADP + Orthophosphate + L-Glutamate + Carbamoyl phosphate (R00575, EC 6.3.5.5). Catalysed by carbamoyl-phosphate synthase large subunit: carB (SMCB_1311); carbamoyl-phosphate synthase small subunit: carA (SMCB_1312).
Step 2: Carbamoyl phosphate => N-Carbamoyl-L-aspartate. Carbamoyl phosphate + L-Aspartate <=> Orthophosphate + N-Carbamoyl-L-aspartate (R01397, EC 2.1.3.2). Catalysed by aspartate carbamoyltransferase catalytic subunit: pyrB (SMCB_1567).
Step 3: N-Carbamoyl-L-aspartate => (S)-Dihydroorotate. (S)-Dihydroorotate + H2O <=> N-Carbamoyl-L-aspartate (R01993, EC 3.5.2.3). Catalysed by dihydroorotase: pyrC (SMCB_0084), SMCB_1566.
Step 4: (S)-Dihydroorotate => Orotate. (S)-Dihydroorotate + Quinone <=> Orotate + Hydroquinone (R01868, EC 1.3.5.2). Catalysed by dihydroorotate dehydrogenase: SMCB_1359.
Step 5: Orotate + 5-Phospho-alpha-D-ribose 1-diphosphate => Orotidine 5'-phosphate. Orotidine 5'-phosphate + Diphosphate <=> Orotate + 5-Phospho-alpha-D-ribose 1-diphosphate (R01870, EC 2.4.2.10). Catalysed by orotate phosphoribosyltransferase: SMCB_1738.
Step 6: Orotidine 5'-phosphate => UMP. Orotidine 5'-phosphate <=> UMP + CO2 (R00965, EC 4.1.1.23). Catalysed by orotidine-5'-phosphate decarboxylase: pyrF (SMCB_1805).

[Thiamine biosynthesis, prokaryotes, AIR (+ DXP/glycine) => TMP/TPP (module M00895, partly present)]
Step 1: Sulfur-carrier protein => Adenylyl-[sulfur-carrier protein]. Reaction R07459. No gene is listed for this step.
Step 2: Adenylyl-[sulfur-carrier protein] => Thiocarboxy-[sulfur-carrier protein]. Reaction R07461. No gene is listed for this step.
Step 3: New starting compound: Glycine => Iminoglycine. Glycine + Oxygen <=> Iminoglycine + Hydrogen peroxide (R07463, EC 1.4.3.19). Catalysed by glycine oxidase: thiO (SMCB_1256).
Step 4: 1-Deoxy-D-xylulose 5-phosphate + Iminoglycine + Thiocarboxy-[sulfur-carrier protein] => 2-[(2R,5Z)-2-Carboxy-4-methylthiazol-5(2H)-ylidene]ethyl phosphate. 1-Deoxy-D-xylulose 5-phosphate + Iminoglycine + Thiocarboxy-[sulfur-carrier protein] <=> 2-[(2R,5Z)-2-Carboxy-4-methylthiazol-5(2H)-ylidene]ethyl phosphate + Sulfur-carrier protein + 2 H2O (R10247, EC 2.8.1.10). Catalysed by thiazole synthase: thiG (SMCB_1258).
Step 5: 2-[(2R,5Z)-2-Carboxy-4-methylthiazol-5(2H)-ylidene]ethyl phosphate => 2-(2-Carboxy-4-methylthiazol-5-yl)ethyl phosphate. Reaction R09977. No gene is listed for this step.
Step 6: New starting compound: Aminoimidazole ribotide => 4-Amino-2-methyl-5-(phosphooxymethyl)pyrimidine. Aminoimidazole ribotide + S-Adenosyl-L-methionine <=> 4-Amino-2-methyl-5-(phosphooxymethyl)pyrimidine + 5'-Deoxyadenosine + L-Methionine + Formate + CO (R03472, EC 4.1.99.17). Catalysed by phosphomethylpyrimidine synthase: thiC (SMCB_1057).
Step 7: 4-Amino-2-methyl-5-(phosphooxymethyl)pyrimidine => 4-Amino-5-hydroxymethyl-2-methylpyrimidine diphosphate. ATP + 4-Amino-2-methyl-5-(phosphooxymethyl)pyrimidine <=> ADP + 4-Amino-5-hydroxymethyl-2-methylpyrimidine diphosphate (R04509, EC 2.7.4.7). Catalysed by hydroxymethylpyrimidine/phosphomethylpyrimidine kinase: SMCB_1255, SMCB_1578.
Step 8: 4-Amino-5-hydroxymethyl-2-methylpyrimidine diphosphate + 2-(2-Carboxy-4-methylthiazol-5-yl)ethyl phosphate => Thiamin monophosphate. 4-Amino-5-hydroxymethyl-2-methylpyrimidine diphosphate + 2-(2-Carboxy-4-methylthiazol-5-yl)ethyl phosphate <=> Thiamin monophosphate + Diphosphate + CO2 (R10712, EC 2.5.1.3). Catalysed by thiamine-phosphate pyrophosphorylase: SMCB_1259.
Step 9: Thiamin monophosphate => Thiamin diphosphate. ATP + Thiamin monophosphate <=> ADP + Thiamin diphosphate (R00617, EC 2.7.4.16). Catalysed by thiamine-monophosphate kinase: SMCB_2090.

[Pyridoxal phosphate biosynthesis, erythrose-4P => pyridoxal-P (module M00124, partly present)]
Step 1: D-Erythrose 4-phosphate <=> 4-Phospho-D-erythronate. Reaction R01825. No gene is listed for this step.
Step 2: 4-Phospho-D-erythronate <=> 2-Oxo-3-hydroxy-4-phosphobutanoate. Reaction R04210. No gene is listed for this step.
Step 3: 2-Oxo-3-hydroxy-4-phosphobutanoate <=> O-Phospho-4-hydroxy-L-threonine. O-Phospho-4-hydroxy-L-threonine + 2-Oxoglutarate <=> 2-Oxo-3-hydroxy-4-phosphobutanoate + L-Glutamate (R05085, EC 2.6.1.52). Catalysed by phosphoserine aminotransferase: SMCB_0731.
Step 4: O-Phospho-4-hydroxy-L-threonine => 2-Amino-3-oxo-4-phosphonooxybutyrate. O-Phospho-4-hydroxy-L-threonine + NAD+ <=> 2-Amino-3-oxo-4-phosphonooxybutyrate + NADH + H+ (R05681, EC 1.1.1.262). Catalysed by 4-hydroxythreonine-4-phosphate dehydrogenase: pdxA (SMCB_1532).
Step 5: 2-Amino-3-oxo-4-phosphonooxybutyrate => 3-Amino-2-oxopropyl phosphate. 2-Amino-3-oxo-4-phosphonooxybutyrate <=> 3-Amino-2-oxopropyl phosphate + CO2 (R07406, EC 1.1.1.262). Catalysed by 4-hydroxythreonine-4-phosphate dehydrogenase: pdxA.
Step 6: 3-Amino-2-oxopropyl phosphate => Pyridoxine phosphate. 3-Amino-2-oxopropyl phosphate + 1-Deoxy-D-xylulose 5-phosphate <=> Pyridoxine phosphate + Orthophosphate + 2 H2O (R05838, EC 2.6.99.2). Catalysed by pyridoxine 5-phosphate synthase: SMCB_1673.
Step 7: Pyridoxine phosphate => Pyridoxal phosphate. Pyridoxine phosphate + Oxygen <=> Hydrogen peroxide + Pyridoxal phosphate (R00278, EC 1.4.3.5). Catalysed by pyridoxamine 5'-phosphate oxidase: pdxH (SMCB_1693).

[Pantothenate biosynthesis, valine/L-aspartate => pantothenate (module M00119, partly present)]
Step 1: L-Valine <=> 3-Methyl-2-oxobutanoic acid. L-Valine + 2-Oxoglutarate <=> 3-Methyl-2-oxobutanoic acid + L-Glutamate (R01214, EC 2.6.1.42). Catalysed by branched-chain amino acid aminotransferase: SMCB_0243.
Step 2: 3-Methyl-2-oxobutanoic acid => 2-Dehydropantoate. 5,10-Methylenetetrahydrofolate + 3-Methyl-2-oxobutanoic acid + H2O <=> Tetrahydrofolate + 2-Dehydropantoate (R01226, EC 2.1.2.11). Catalysed by 3-methyl-2-oxobutanoate hydroxymethyltransferase: SMCB_1225.
Step 3: 2-Dehydropantoate => (R)-Pantoate. Reaction R02472. No gene is listed for this step.
Step 4: New starting compound: L-Aspartate => beta-Alanine. L-Aspartate <=> beta-Alanine + CO2 (R00489, EC 4.1.1.11). Catalysed by aspartate 1-decarboxylase: SMCB_1056.
Step 5: (R)-Pantoate + beta-Alanine => Pantothenate. ATP + (R)-Pantoate + beta-Alanine <=> AMP + Diphosphate + Pantothenate (R02473, EC 6.3.2.1). Catalysed by pantoate--beta-alanine ligase: SMCB_1226.

[C1-unit interconversion, prokaryotes (module M00140, partly present)]
Step 1: Tetrahydrofolate => 5,10-Methylenetetrahydrofolate. 5,10-Methylenetetrahydrofolate + Glycine + H2O <=> Tetrahydrofolate + L-Serine (R00945, EC 2.1.2.1). Catalysed by glycine hydroxymethyltransferase: glyA (SMCB_1480).
Step 2: 5,10-Methylenetetrahydrofolate <=> 5,10-Methenyltetrahydrofolate. 5,10-Methylenetetrahydrofolate + NADP+ <=> 5,10-Methenyltetrahydrofolate + NADPH (R01220, EC 1.5.1.5). Catalysed by methylenetetrahydrofolate dehydrogenase (NADP+) / methenyltetrahydrofolate cyclohydrolase: folD (SMCB_0985).
Step 3: 5,10-Methenyltetrahydrofolate <=> 10-Formyltetrahydrofolate. 5,10-Methenyltetrahydrofolate + H2O <=> 10-Formyltetrahydrofolate + H+ (R01655, EC 3.5.4.9). Catalysed by methylenetetrahydrofolate dehydrogenase (NADP+) / methenyltetrahydrofolate cyclohydrolase: folD.
Step 4: 10-Formyltetrahydrofolate => Tetrahydrofolate. Reaction R00943. No gene is listed for this step.

[Further reactions]
  Uroporphyrinogen III => Precorrin 2. 2 S-Adenosyl-L-methionine + Uroporphyrinogen III <=> 2 S-Adenosyl-L-homocysteine + Precorrin 2 (R03194, EC 2.1.1.107). Catalysed by uroporphyrin-III C-methyltransferase: SMCB_0996; uroporphyrin-III C-methyltransferase: SMCB_0174.
  Sirohydrochlorin => Cobalt-sirohydrochlorin. Sirohydrochlorin + Cobalt ion <=> Cobalt-sirohydrochlorin + 2 H+ (R05807, EC 4.99.1.3). Catalysed by sirohydrochlorin cobaltochelatase: SMCB_0298.
  Demethylmenaquinol => Menaquinol. Demethylmenaquinol + S-Adenosyl-L-methionine <=> Menaquinol + S-Adenosyl-L-homocysteine (R09736, EC 2.1.1.163). Catalysed by demethylmenaquinone methyltransferase / 2-methoxy-6-polyprenyl-1,4-benzoquinol methylase: ubiE.
  5-Methoxy-2-methyl-3-(all-trans-polyprenyl)benzene-1,4-diol => 3-Demethylubiquinol. 5-Methoxy-2-methyl-3-(all-trans-polyprenyl)benzene-1,4-diol + Reduced acceptor + Oxygen <=> 3-Demethylubiquinol + Acceptor + H2O (R12067, EC 1.14.99.60). Catalysed by 3-demethoxyubiquinol 3-hydroxylase: SMCB_1772.
  Coproporphyrin III => Fe-coproporphyrin III. Fe-coproporphyrin III + 2 H+ <=> Coproporphyrin III + Fe2+ (R11329, EC 4.99.1.9). Catalysed by protoporphyrin/coproporphyrin ferrochelatase: SMCB_0957.
  D-Mannose 1-phosphate => GDP-mannose. GTP + D-Mannose 1-phosphate <=> Diphosphate + GDP-mannose (R00885, EC 2.7.7.13). Catalysed by mannose-1-phosphate guanylyltransferase: SMCB_0283.
  D-Glucose 1-phosphate => UDP-glucose. UTP + D-Glucose 1-phosphate <=> Diphosphate + UDP-glucose (R00289, EC 2.7.7.9). Catalysed by UTP---glucose-1-phosphate uridylyltransferase: SMCB_0283.
  UDP-glucose => UDP-glucuronate. UDP-glucose + H2O + 2 NAD+ <=> UDP-glucuronate + 2 NADH + 2 H+ (R00286, EC 1.1.1.22). Catalysed by UDPglucose 6-dehydrogenase: SMCB_1910.
  Thiamin monophosphate => Thiamine. Thiamin monophosphate + H2O <=> Thiamine + Orthophosphate (R02135, EC 3.1.3.1). Catalysed by alkaline phosphatase: SMCB_0234.
  8-Amino-7-(carboxyamino)nonanoate => Dethiobiotin. 8-Amino-7-(carboxyamino)nonanoate + ATP <=> Dethiobiotin + ADP + Orthophosphate (R12934, EC 6.3.3.3). Catalysed by dethiobiotin synthetase: SMCB_1269.
  Chorismate => 4-Amino-4-deoxychorismate. Chorismate + L-Glutamine <=> 4-Amino-4-deoxychorismate + L-Glutamate (R01716, EC 2.6.1.85). Catalysed by para-aminobenzoate synthetase / 4-amino-4-deoxychorismate lyase: SMCB_0905.
  4-Amino-4-deoxychorismate => 4-Aminobenzoate. 4-Amino-4-deoxychorismate <=> 4-Aminobenzoate + Pyruvate (R05553, EC 4.1.3.38). Catalysed by para-aminobenzoate synthetase / 4-amino-4-deoxychorismate lyase: SMCB_0905.
  Phylloquinone => Phylloquinol. Phylloquinone + NADH + H+ <=> Phylloquinol + NAD+ (R03816, EC 1.6.5.2). Catalysed by NAD(P)H dehydrogenase (quinone): SMCB_0457; NAD(P)H dehydrogenase (quinone): SMCB_2302.
  GTP => 7,8-Dihydroneopterin 3'-triphosphate. GTP + H2O <=> 7,8-Dihydroneopterin 3'-triphosphate + Formate (R00424, EC 3.5.4.16). Catalysed by GTP cyclohydrolase IA: folE.
  7,8-Dihydroneopterin 3'-triphosphate => 6-Pyruvoyltetrahydropterin. 7,8-Dihydroneopterin 3'-triphosphate <=> 6-Pyruvoyltetrahydropterin + Triphosphate (R04286, EC 4.2.3.12). Catalysed by 6-pyruvoyltetrahydropterin/6-carboxytetrahydropterin synthase: SMCB_2109.
  4-Methyl-5-(2-phosphooxyethyl)thiazole + 4-Amino-5-hydroxymethyl-2-methylpyrimidine diphosphate => Thiamin monophosphate. 4-Amino-5-hydroxymethyl-2-methylpyrimidine diphosphate + 4-Methyl-5-(2-phosphooxyethyl)thiazole <=> Diphosphate + Thiamin monophosphate (R03223, EC 2.5.1.3). Catalysed by thiamine-phosphate pyrophosphorylase: SMCB_1259.
  Menaquinone => Menaquinol. Menaquinone + H+ + NADH <=> Menaquinol + NAD+ (R02964, EC 1.6.5.2). Catalysed by NAD(P)H dehydrogenase (quinone): SMCB_0457; NAD(P)H dehydrogenase (quinone): SMCB_2302.
  NAD+ => NADP+. ATP + NAD+ <=> ADP + NADP+ (R00104, EC 2.7.1.23). Catalysed by NAD+ kinase: ppnK (SMCB_0887).
  Dihydrofolate <=> Folate. Dihydrofolate + NAD+ <=> Folate + NADH + H+ (R02235, EC 1.5.1.3). Catalysed by dihydrofolate reductase: SMCB_0444.
  Folate => Tetrahydrofolate. Tetrahydrofolate + 2 NAD+ <=> Folate + 2 NADH + 2 H+ (R00937, EC 1.5.1.3). Catalysed by dihydrofolate reductase: SMCB_0444.
  Tetrahydrofolate <=> THF-L-glutamate. ATP + Tetrahydrofolate + L-Glutamate <=> ADP + Orthophosphate + THF-L-glutamate (R00942, EC 6.3.2.17). Catalysed by dihydrofolate synthase / folylpolyglutamate synthase: SMCB_0522.
  Folate => Tetrahydrofolate. Tetrahydrofolate + 2 NADP+ <=> Folate + 2 NADPH + 2 H+ (R00940, EC 1.5.1.3). Catalysed by dihydrofolate reductase: SMCB_0444.
  Dihydrofolate <=> Folate. Dihydrofolate + NADP+ <=> Folate + NADPH + H+ (R02236, EC 1.5.1.3). Catalysed by dihydrofolate reductase: SMCB_0444.
  4-Amino-5-hydroxymethyl-2-methylpyrimidine => 4-Amino-2-methyl-5-(phosphooxymethyl)pyrimidine. ATP + 4-Amino-5-hydroxymethyl-2-methylpyrimidine <=> ADP + 4-Amino-2-methyl-5-(phosphooxymethyl)pyrimidine (R03471, EC 2.7.1.49). Catalysed by hydroxymethylpyrimidine/phosphomethylpyrimidine kinase: SMCB_1255, SMCB_1578.
  Enzyme N6-(dihydrolipoyl)lysine <=> Enzyme N6-(lipoyl)lysine. Enzyme N6-(dihydrolipoyl)lysine + NAD+ <=> Enzyme N6-(lipoyl)lysine + NADH + H+ (R07618, EC 1.8.1.4). Catalysed by dihydrolipoyl dehydrogenase: SMCB_0980, SMCB_1105.
  L-Methionine => S-Adenosyl-L-methionine. Orthophosphate + Diphosphate + S-Adenosyl-L-methionine <=> ATP + L-Methionine + H2O (R00177, EC 2.5.1.6). Catalysed by S-adenosylmethionine synthetase: SMCB_1896.
  Cob(I)alamin => Cobamide coenzyme. ATP + Cob(I)alamin <=> Triphosphate + Cobamide coenzyme (R01492, EC 2.5.1.17). Catalysed by cob(I)alamin adenosyltransferase: SMCB_2193; cob(I)alamin adenosyltransferase: SMCB_0327.
  3-(4-Hydroxyphenyl)pyruvate => Homogentisate. 3-(4-Hydroxyphenyl)pyruvate + Oxygen <=> Homogentisate + CO2 (R02521, EC 1.13.11.27). Catalysed by 4-hydroxyphenylpyruvate dioxygenase: SMCB_1924.
  L-Cysteine => [Enzyme]-S-sulfanylcysteine. [Enzyme]-cysteine + L-Cysteine <=> [Enzyme]-S-sulfanylcysteine + L-Alanine (R07460, EC 2.8.1.7). Catalysed by cysteine desulfurase: iscS (SMCB_0428).
  Reduced FMN => Dimethylbenzimidazole. Reduced FMN + Oxygen <=> Dimethylbenzimidazole + D-Erythrose 4-phosphate + H2O (R09083, EC 1.13.11.79). Catalysed by 5,6-dimethylbenzimidazole synthase: SMCB_0328.
  7,8-Dihydrobiopterin => Tetrahydrobiopterin. Tetrahydrobiopterin + NADP+ <=> 7,8-Dihydrobiopterin + NADPH + H+ (R11765, EC 1.5.1.3). Catalysed by dihydrofolate reductase: SMCB_0444.
  THF-polyglutamate <=> THF-polyglutamate. ATP + THF-polyglutamate(n) + L-Glutamate <=> ADP + Orthophosphate + THF-polyglutamate(n+1) (R04241, EC 6.3.2.17). Catalysed by dihydrofolate synthase / folylpolyglutamate synthase: SMCB_0522.

[Other genes on the map]
  SMCB_0076: putative lipid carrier protein [K24843]

[Modules complete in this genome]
  Tetrahydrofolate biosynthesis, GTP => THF (M00126)
  Adenine ribonucleotide biosynthesis, IMP => ADP,ATP (M00049)
  Pyrimidine ribonucleotide biosynthesis, UMP => UDP/UTP,CDP/CTP (M00052)
  NAD biosynthesis, aspartate => quinolinate => NAD (M00115)
  Glutathione biosynthesis, glutamate => glutathione (M00118)
  Coenzyme A biosynthesis, pantothenate => CoA (M00120)
  Heme biosynthesis, plants and bacteria, glutamate => heme (M00121)
  Cobalamin biosynthesis, cobyrinate a,c-diamide => cobalamin (M00122)
  Biotin biosynthesis, pimeloyl-ACP/CoA => biotin (M00123)
  Lipoic acid biosynthesis, plants and bacteria, octanoyl-ACP => dihydrolipoyl-E2/H (M00881)
  Molybdenum cofactor biosynthesis, GTP => molybdenum cofactor (M00880)
